One subsystem of EMBL GEMs Staphylococcus saprophyticus subsp saprophyticus ATCC 15305, a genome-scale metabolic model of Staphylococcus saprophyticus subsp saprophyticus ATCC 15305: 95 reactions and 79 genes.
The model file names no subsystems; reactions are grouped by the subsystem or pathway that their identifiers have in BiGG, VMH, KEGG or MetaCyc, so a group may be only a fragment of its pathway.

1. 4-amino-4-deoxychorismate synthase, EC 2.6.1.85
   Chorismate + L-Glutamine -> 4-amino-4-deoxychorismate + L-Glutamate  (cytosol)
   Genes: WP_011303663.1

2. 4-aminobenzoate synthase, EC 4.1.3.38
   4-amino-4-deoxychorismate -> 4-Aminobenzoate + H+ + Pyruvate  (cytosol)
   Genes: WP_011303662.1

3. Dihydropteroate synthase, EC 2.5.1.15
   4-Aminobenzoate + 6-hydroxymethyl-dihydropterin pyrophosphate -> Dihydropteroate + Diphosphate  (cytosol)
   Genes: WP_011303862.1

4. Dihydrofolate synthase, EC 6.3.2.17
   ATP + Dihydropteroate + L-Glutamate -> ADP + 7,8-Dihydrofolate + H+ + Phosphate  (cytosol)
   Genes: WP_011302935.1

5. Dihydrofolate reductase, EC 1.5.1.3
   7,8-Dihydrofolate + H+ + NADPH <-> NADP+ + 5,6,7,8-Tetrahydrofolate  (cytosol)
   Genes: WP_011303097.1 or WP_011303116.1

6. 1-deoxy-D-xylulose 5-phosphate synthase, EC 2.2.1.7
   Glyceraldehyde 3-phosphate + H+ + Pyruvate -> CO2 + 1-deoxy-D-xylulose 5-phosphate  (cytosol)

7. 1-deoxy-D-xylulose reductoisomerase, EC 1.1.1.267
   1-deoxy-D-xylulose 5-phosphate + H+ + NADPH -> 2-C-methyl-D-erythritol 4-phosphate + NADP+  (cytosol)

8. 2-C-methyl-D-erythritol 4-phosphate cytidylyltransferase, EC 2.7.7.60
   2-C-methyl-D-erythritol 4-phosphate + CTP + H+ -> 4-(cytidine 5'-diphospho)-2-C-methyl-D-erythritol + Diphosphate  (cytosol)
   Genes: WP_011302331.1

9. 4-(cytidine 5'-diphospho)-2-C-methyl-D-erythritol kinase, EC 2.7.1.148
   4-(cytidine 5'-diphospho)-2-C-methyl-D-erythritol + ATP -> 2-phospho-4-(cytidine 5'-diphospho)-2-C-methyl-D-erythritol + ADP + H+  (cytosol)
   Genes: WP_011303874.1

10. 2-C-methyl-D-erythritol 2,4-cyclodiphosphate synthase, EC 4.6.1.12
   2-phospho-4-(cytidine 5'-diphospho)-2-C-methyl-D-erythritol -> 2-C-methyl-D-erythritol 2,4-cyclodiphosphate + CMP  (cytosol)

11. Glutamyl-tRNA synthetase, EC 6.1.1.24
   ATP + L-Glutamate + TRNA (Glu) -> AMP + L-Glutamyl-tRNA(Glu) + Diphosphate  (cytosol)
   Genes: WP_011303848.1

12. Glutamyl-tRNA reductase, EC 1.2.1.70
   L-Glutamyl-tRNA(Glu) + H+ + NADPH -> L-Glutamate 1-semialdehyde + NADP+ + TRNA (Glu)  (cytosol)
   Genes: WP_011302928.1

13. Glutamate-1-semialdehyde aminotransferase, EC 5.4.3.8
   L-Glutamate 1-semialdehyde <-> 5-Amino-4-oxopentanoate  (cytosol)
   Genes: WP_002482866.1 or WP_002483076.1

14. Porphobilinogen synthase, EC 4.2.1.24
   2 5-Amino-4-oxopentanoate -> H+ + 2 H2O + Porphobilinogen  (cytosol)
   Genes: WP_002483075.1

15. Hydroxymethylbilane synthase, EC 4.3.1.8
   H2O + 4 Porphobilinogen -> Hydroxymethylbilane + 4 Ammonium  (cytosol)
   Genes: WP_011302930.1

16. Uroporphyrinogen-III synthase, EC 4.2.1.75
   Hydroxymethylbilane -> H2O + Uroporphyrinogen III  (cytosol)
   Genes: WP_011302931.1

17. Uroporphyrinogen decarboxylase (uroporphyrinogen III), EC 4.1.1.37
   4 H+ + Uroporphyrinogen III -> 4 CO2 + Coproporphyrinogen III  (cytosol)
   Genes: WP_011302820.1

18. Coproporphyrinogen oxidase (O2 required), EC 1.3.3.3
   Coproporphyrinogen III + 2 H+ + O2 -> 2 CO2 + 2 H2O + Protoporphyrinogen IX  (cytosol)
   Genes: WP_011302991.1

19. Protoporphyrinogen oxidase (aerobic), EC 1.3.3.4
   1.5 O2 + Protoporphyrinogen IX -> 3 H2O + Protoporphyrin  (cytosol)
   Genes: WP_011302670.1 or WP_011302821.1

20. Ferrochelatase, EC 4.99.1.1
   Fe2+ + Protoporphyrin -> 2 H+ + Protoheme  (cytosol)
   Genes: WP_002482901.1

21. Heme O synthase, EC 2.5.1.-
   Farnesyl diphosphate + H2O + Protoheme -> Heme O + Diphosphate  (cytosol)
   Genes: WP_002483654.1

22. S-adenosylmethione:2-demthylmenaquinole methyltransferase (menaquinone 8), EC 2.1.1.163
   2-Demethylmenaquinol 8 + S-Adenosyl-L-methionine -> S-Adenosyl-L-homocysteine + H+ + Menaquinol 8  (cytosol)
   Genes: WP_011303988.1

23. 5-amino-6-(5-phosphoribosylamino)uracil reductase, EC 1.1.1.193
   5-Amino-6-(5'-phosphoribosylamino)uracil + H+ + NADPH -> 5-Amino-6-(5'-phosphoribitylamino)uracil + NADP+  (cytosol)
   Genes: WP_002482978.1 and WP_011302849.1

24. Pyrimidine phosphatase, EC 3.1.3.-
   5-Amino-6-(5'-phosphoribitylamino)uracil + H2O -> 4-(1-D-Ribitylamino)-5-aminouracil + Phosphate  (cytosol)
   Genes: WP_002482978.1 and WP_011302849.1

25. Riboflavin synthase, EC 2.5.1.78
   4-(1-D-Ribitylamino)-5-aminouracil + 3,4-dihydroxy-2-butanone 4-phosphate -> 6,7-Dimethyl-8-(1-D-ribityl)lumazine + 2 H2O + Phosphate  (cytosol)
   Genes: WP_011302849.1

26. Riboflavin synthase, EC 2.5.1.9
   2 6,7-Dimethyl-8-(1-D-ribityl)lumazine -> 4-(1-D-Ribitylamino)-5-aminouracil + Riboflavin  (cytosol)
   Genes: WP_002482978.1

27. Flavin reductase, EC 1.5.1.41
   H+ + NADPH + Riboflavin -> NADP+ + Reduced riboflavin  (cytosol)
   Genes: WP_041784883.1

28. Flavin reductase (NAD), EC 1.5.1.41
   H+ + NADH + Riboflavin -> NAD+ + Reduced riboflavin  (cytosol)
   Genes: WP_041784883.1

29. Riboflavin kinase, EC 2.7.1.26
   ATP + Riboflavin -> ADP + FMN + H+  (cytosol)
   Genes: WP_011303252.1

30. FMN adenylyltransferase, EC 2.7.7.2
   ATP + FMN + H+ -> FAD + Diphosphate  (cytosol)
   Genes: WP_011303252.1

31. FMN reductase, EC 1.5.1.42
   FMN + H+ + NADH -> Reduced FMN + NAD+  (cytosol)
   Genes: WP_011302217.1 or WP_011303513.1

32. FMN reductase, EC 1.5.1.39
   FMN + H+ + NADPH -> Reduced FMN + NADP+  (cytosol)
   Genes: WP_011302217.1

33. Cyclic pyranopterin monophosphate synthase, EC 4.1.99.18
   GTP + H2O -> Cyclic pyranopterin monophosphate + Diphosphate  (cytosol)
   Genes: WP_011302579.1 and WP_011302584.1

34. Molybdopterin synthase
   Cyclic pyranopterin monophosphate + Cu2+ + 2 MoaD Protein with thiocarboxylate -> 5 H+ + 2 MoaD Protein with carboxylate + Molybdopterin  (cytosol)

35. Molybdopterin synthase sulfurylase
   ATP + H+ + MoaD Protein with carboxylate -> MoaD Protein with bound AMP + Diphosphate  (cytosol)
   Genes: WP_011304053.1

36. MoaD sulfuration (nadh, assumed)
   IscS with bound sulfur + MoaD Protein with bound AMP + NADH -> AMP + IscS sulfur acceptor protein + MoaD Protein with thiocarboxylate + NAD+  (cytosol)

37. ISC Cysteine desulfuration
   L-Cysteine + IscS sulfur acceptor protein -> L-Alanine + IscS with bound sulfur  (cytosol)
   Genes: WP_002483116.1

38. Molybdopterin adenylyltransferase, EC 2.7.7.75
   ATP + H+ + Molybdopterin -> Adenylated molybdopterin + Diphosphate  (cytosol)
   Genes: WP_011302578.1

39. Bis-molybdenum cofactor synthase
   Molybdenum cofactor + Adenylated molybdopterin -> AMP + Bis-molybdenum cofactor + Cu2+  (cytosol)
   Genes: WP_011302580.1

40. Bis-molybdopterin guanine dinucleotide synthase (single GDP)
   Bis-molybdenum cofactor + GTP + H+ -> Bis-molybdopterin mono-guanine dinucleotide + Diphosphate  (cytosol)
   Genes: WP_011302583.1

41. Bis-molybdopterin guanine dinucleotide synthase
   Bis-molybdopterin mono-guanine dinucleotide + GTP + H+ -> Bis-molybdopterin guanine dinucleotide + Diphosphate  (cytosol)
   Genes: WP_011302583.1

42. Molybdenum cofactor synthase
   2 H+ + Molybdate + Adenylated molybdopterin -> AMP + Cu2+ + H2O + Molybdenum cofactor  (cytosol)
   Genes: WP_011302580.1

43. 3,4-Dihydroxy-2-butanone-4-phosphate synthase, EC 4.1.99.12
   D-Ribulose 5-phosphate -> 3,4-dihydroxy-2-butanone 4-phosphate + Formate + H+  (cytosol)
   Genes: WP_011302850.1

44. 2,3-dihydroxybenzoylserine hydrolase
   2,3-dihydroxybenzoylserine + H2O -> 2,3-Dihydroxybenzoate + L-Serine  (cytosol)

45. 2,3-dihydroxybenzoate adenylate synthase, EC 2.7.7.58
   2,3-Dihydroxybenzoate + ATP -> (2,3-Dihydroxybenzoyl)adenylate + Diphosphate  (cytosol)

46. Enterochelin synthase
   3 (2,3-Dihydroxybenzoyl)adenylate + 3 L-seryl-AMP -> 6 AMP + Enterochelin + 6 H+  (cytosol)

47. (L-seryl)adenylate synthase
   ATP + H+ + L-Serine <-> Diphosphate + L-seryl-AMP  (cytosol)

48. 1-hydroxy-2-methyl-2-(E)-butenyl 4-diphosphate reductase (dmpp), EC 1.17.1.2
   H+ + 1-hydroxy-2-methyl-2-(E)-butenyl 4-diphosphate + NADH -> Dimethylallyl diphosphate + H2O + NAD+  (cytosol)
   Genes: WP_002483245.1

49. Dimethylallyltranstransferase, EC 2.5.1.1
   Dimethylallyl diphosphate + Isopentenyl diphosphate -> Geranyl diphosphate + Diphosphate  (cytosol)
   Genes: WP_011303039.1

50. Geranyltranstransferase, EC 2.5.1.10
   Geranyl diphosphate + Isopentenyl diphosphate -> Farnesyl diphosphate + Diphosphate  (cytosol)
   Genes: WP_011303039.1

51. Octaprenyl pyrophosphate synthase, EC 2.5.1.90
   Farnesyl diphosphate + 5 Isopentenyl diphosphate -> All-trans-Octaprenyl diphosphate + 5 Diphosphate  (cytosol)

52. 1,4-dihydroxy-2-naphthoate octaprenyltransferase
   1,4-Dihydroxy-2-naphthoate + All-trans-Octaprenyl diphosphate -> 2-Demethylmenaquinone 8 + CO2 + H+ + Diphosphate  (cytosol)
   Genes: WP_011303460.1

53. Isopentenyl-diphosphate D-isomerase, EC 5.3.3.2
   Isopentenyl diphosphate <-> Dimethylallyl diphosphate  (cytosol)
   Genes: WP_011302505.1

54. Glutathione oxidoreductase, EC 1.8.1.7
   Oxidized glutathione + H+ + NADPH <-> 2 Reduced glutathione + NADP+  (cytosol)
   Genes: WP_011303371.1 or WP_011303943.1

55. Formaldehyde glutathione ligase (spontaneous), EC 4.4.1.22
   Formaldehyde + Reduced glutathione <-> Hydroxymethylglutathione  (cytosol)
   Genes: none (spontaneous)

56. Formaldehyde dehydrogenase, EC 1.1.1, 1.1.1.284
   Hydroxymethylglutathione + NAD+ <-> S-Formylglutathione + H+ + NADH  (cytosol)

57. S-Formylglutathione hydralase, EC 3.1.2.12
   S-Formylglutathione + H2O -> Formate + Reduced glutathione + H+  (cytosol)
   Genes: WP_011302418.1

58. Glutathione hydralase (periplasmic), EC 3.4.19, 3.4.19.13
   Reduced glutathione + H2O -> Cys-Gly + L-Glutamate  (periplasm)
   Genes: WP_011302329.1

59. GTP cyclohydrolase I, EC 3.5.4.16
   GTP + H2O -> 2-Amino-4-hydroxy-6-(erythro-1,2,3-trihydroxypropyl)dihydropteridine triphosphate + Formate + H+  (cytosol)
   Genes: WP_002483932.1 or WP_002484093.1

60. Dihydroneopterin triphosphate pyrophosphatase, EC 3.6.1.67
   2-Amino-4-hydroxy-6-(erythro-1,2,3-trihydroxypropyl)dihydropteridine triphosphate + H2O -> Dihydroneopterin monophosphate + H+ + Diphosphate  (cytosol)
   Genes: WP_011303063.1 or WP_041785032.1

61. Dihydroneopterin monophosphate dephosphorylase, EC 3.6.1.-
   Dihydroneopterin monophosphate + H2O -> Dihydroneopterin + Phosphate  (cytosol)
   Genes: WP_011303063.1 or WP_041785003.1 or WP_041785032.1

62. Dihydroneopterin aldolase reversible, EC 4.1.2.25
   Dihydroneopterin <-> 6-hydroxymethyl dihydropterin + Glycolaldehyde  (cytosol)
   Genes: WP_011303861.1

63. 6-hydroxymethyl-dihydropterin pyrophosphokinase, EC 2.7.6.3
   6-hydroxymethyl dihydropterin + ATP -> 6-hydroxymethyl-dihydropterin pyrophosphate + AMP + H+  (cytosol)
   Genes: WP_011303860.1

64. GTP diphosphokinase, EC 2.7.6.5
   ATP + GTP -> AMP + Guanosine 3'-diphosphate 5'-triphosphate + H+  (cytosol)
   Genes: WP_002483103.1 or WP_011303481.1

65. Guanosine 3'-diphosphate 5'-triphosphate 3'-diphosphatase, EC 3.1.7.2
   Guanosine 3'-diphosphate 5'-triphosphate + H2O -> GTP + Diphosphate  (cytosol)

66. Hydroxyethylthiazole kinase, EC 2.7.1.50
   4-Methyl-5-(2-hydroxyethyl)-thiazole + ATP -> 4-Methyl-5-(2-phosphoethyl)-thiazole + ADP + H+  (cytosol)
   Genes: WP_011302688.1

67. Thiamine-phosphate diphosphorylase, EC 2.5.1.3
   2-Methyl-4-amino-5-hydroxymethylpyrimidine diphosphate + 4-Methyl-5-(2-phosphoethyl)-thiazole + H+ -> Diphosphate + Thiamin monophosphate  (cytosol)
   Genes: WP_011302689.1 or WP_011304057.1

68. Thiamine-phosphate kinase, EC 2.7.4.16
   ATP + Thiamin monophosphate -> ADP + Thiamine diphosphate  (cytosol)

69. 2-oxoglutarate decarboxylase, EC 4.1.1.71
   2-Oxoglutarate + H+ + Thiamine diphosphate -> CO2 + Succinate semialdehyde-thiamin diphosphate anion  (cytosol)

70. 2-succinyl-6-hydroxy-2,4-cyclohexadiene 1-carboxylate synthase
   Isochorismate + Succinate semialdehyde-thiamin diphosphate anion -> 2-Succinyl-6-hydroxy-2,4-cyclohexadiene-1-carboxylate + Pyruvate + Thiamine diphosphate  (cytosol)
   Genes: WP_011303458.1

71. O-succinylbenzoate-CoA synthase, EC 4.2.1.113
   2-Succinyl-6-hydroxy-2,4-cyclohexadiene-1-carboxylate -> H2O + O-Succinylbenzoate  (cytosol)
   Genes: WP_011302825.1

72. O-succinylbenzoate-CoA ligase, EC 6.2.1.26
   ATP + CoA + O-Succinylbenzoate -> AMP + Diphosphate + O-Succinylbenzoyl-CoA  (cytosol)
   Genes: WP_041784790.1

73. Naphthoate synthase, EC 4.1.3.36
   O-Succinylbenzoyl-CoA -> CoA + 1,4-Dihydroxy-2-naphthoate  (cytosol)
   Genes: WP_002483725.1

74. Hydroxymethylpyrimidine kinase (ATP), EC 2.7.1.49
   4-Amino-5-hydroxymethyl-2-methylpyrimidine + ATP -> 4-Amino-2-methyl-5-phosphomethylpyrimidine + ADP + H+  (cytosol)

75. Phosphomethylpyrimidine kinase, EC 2.7.4.7
   4-Amino-2-methyl-5-phosphomethylpyrimidine + ATP -> 2-Methyl-4-amino-5-hydroxymethylpyrimidine diphosphate + ADP  (cytosol)
   Genes: WP_011302687.1 or WP_011303772.1

76. Isochorismate synthase, EC 5.4.4.2
   Chorismate <-> Isochorismate  (cytosol)
   Genes: WP_011303459.1

77. 1-hydroxy-2-methyl-2-(E)-butenyl 4-diphosphate reductase (ipdp), EC 1.17.1.2
   H+ + 1-hydroxy-2-methyl-2-(E)-butenyl 4-diphosphate + NADH -> H2O + Isopentenyl diphosphate + NAD+  (cytosol)
   Genes: WP_002483245.1

78. 3-methyl-2-oxobutanoate hydroxymethyltransferase, EC 2.1.2.11
   3-Methyl-2-oxobutanoate + H2O + 5,10-Methylenetetrahydrofolate -> 2-Dehydropantoate + 5,6,7,8-Tetrahydrofolate  (cytosol)
   Genes: WP_011302152.1

79. 2-dehydropantoate 2-reductase, EC 1.1.1.169
   2-Dehydropantoate + H+ + NADPH -> NADP+ + (R)-Pantoate  (cytosol)
   Genes: WP_011302151.1 or WP_011302235.1

80. Pantothenate synthase, EC 6.3.2.1
   Beta-Alanine + ATP + (R)-Pantoate -> AMP + H+ + (R)-Pantothenate + Diphosphate  (cytosol)
   Genes: WP_011302153.1

81. Pantothenate kinase, EC 2.7.1.33
   ATP + (R)-Pantothenate -> D-4'-Phosphopantothenate + ADP + H+  (cytosol)
   Genes: WP_011302660.1 or WP_011302972.1

82. Phosphopantothenate-cysteine ligase, EC 6.3.2.5
   D-4'-Phosphopantothenate + CTP + L-Cysteine -> N-((R)-4-Phosphopantothenoyl)-L-cysteine + CMP + H+ + Diphosphate  (cytosol)
   Genes: WP_011303302.1

83. Phosphopantothenoylcysteine decarboxylase, EC 4.1.1.36
   N-((R)-4-Phosphopantothenoyl)-L-cysteine + H+ -> CO2 + Pantetheine 4'-phosphate  (cytosol)
   Genes: WP_011303302.1

84. Pantetheine-phosphate adenylyltransferase, EC 2.7.7.3
   ATP + H+ + Pantetheine 4'-phosphate -> Dephospho-CoA + Diphosphate  (cytosol)
   Genes: WP_011303393.1

85. Dephospho-CoA kinase, EC 2.7.1.24
   ATP + Dephospho-CoA -> ADP + CoA + H+  (cytosol)
   Genes: WP_011302919.1

86. NAD diphosphatase, EC 3.6.1.9
   H2O + NAD+ -> AMP + 2 H+ + NMN  (cytosol)
   Genes: WP_011302764.1

87. Nicotinamide-nucleotide adenylyltransferase, EC 2.7.7.18
   ATP + H+ + NMN -> NAD+ + Diphosphate  (cytosol)

88. NAD kinase, EC 2.7.1.23
   ATP + NAD+ -> ADP + H+ + NADP+  (cytosol)
   Genes: WP_011303480.1

89. NAD synthase (nh3), EC 6.3.1.5
   ATP + Deamino-NAD+ + Ammonium -> AMP + H+ + NAD+ + Diphosphate  (cytosol)
   Genes: WP_011302758.1

90. Nicotinamidase, EC 3.5.1.19
   H2O + Nicotinamide -> Nicotinate + Ammonium  (cytosol)
   Genes: WP_011302752.1

91. Ribosylnicotinamide kinase, EC 2.7.1.22
   ATP + N Ribosylnicotinamide C11H15N2O5 -> ADP + H+ + NMN  (cytosol)
   Genes: WP_041784908.1

92. Pyridoxine 5-phosphate phosphatase, EC 3.1.3.74
   H2O + Pyridoxine 5'-phosphate -> Phosphate + Pyridoxine  (cytosol)
   Genes: WP_011303498.1

93. Pyridoxine kinase, EC 2.7.1.35
   ATP + Pyridoxine -> ADP + H+ + Pyridoxine 5'-phosphate  (cytosol)

94. Pyridoxal kinase, EC 2.7.1.35
   ATP + Pyridoxal -> ADP + H+ + Pyridoxal 5'-phosphate  (cytosol)

95. Pyridoxal 5-phosphate phosphatase, EC 3.1.3.74
   H2O + Pyridoxal 5'-phosphate -> Phosphate + Pyridoxal  (cytosol)
   Genes: WP_011303206.1 or WP_011303498.1

Subsystem: Cofactor and Prosthetic Group Biosynthesis